1747.94 (emmamglass/Bacterial_Pathogens_GENRE_Database): Alanine, aspartate and glutamate metabolism
Organism: Cutibacterium acnes
16 reactions and 22 genes.
The model file names no subsystems; reactions are grouped by the subsystem or pathway that their identifiers have in BiGG, VMH, KEGG or MetaCyc, so a group may be only a fragment of its pathway.
Identifiers like pad:TIIST44_05005 are KEGG genes, often of other species, which seem to stand in for this genome's matching genes.

1. Succinate-Semialdehyde Dehydrogenase (Nad(P)+) (rxn32195_c), EC 1.2.1.16, 1.2.1.79
   4-Oxobutanoate + H2O + NADP ⇌ NADPH + Succinate + 2 H+  (cytosol)
   Genes: pad:TIIST44_05005 or cacn:RN83_00795

2. Succinate-semialdehyde dehydrogenase (rxn31894_c), EC 1.2.1.16, 1.2.1.24
   H2O + NAD + 4-Oxobutanoate ⇌ NADH + Succinate + 2 H+  (cytosol)
   Genes: pad:TIIST44_05005 or cacn:RN83_00795

3. (S)-1-Pyrroline-5-Carboxylate:Nadp+ Oxidoreductase (rxn33563_c), EC 1.5.1.12
   2 H2O + NADP + 1-Pyrroline-5-carboxylate ⇌ NADPH + L-Glutamate + H+  (cytosol)
   Genes: cacn:RN83_03625 or brn:D1F64_02990

4. Glutamate-Ammonia Ligase (rxn19836_c), EC 6.3.1.2
   ATP + NH3 + L-Glutamate → ADP + Phosphate + L-Glutamine + H+  (cytosol)
   Genes: pad:TIIST44_11160 or pad:TIIST44_11125

5. GLUN (rxn30680_c), EC 3.5.1.2, 3.5.1.38, 6.3.5.4
   H2O + L-Glutamine → NH3 + L-Glutamate  (cytosol)
   Genes: pad:TIIST44_09640 or haxi:HAALTHF_04080n or cacn:RN83_05360

6. GOGAT (rxn27889_c), EC 1.4.1.13
   NADP + 2 L-Glutamate ⇌ NADPH + 2-Oxoglutarate + L-Glutamine + H+  (cytosol)
   Genes: pad:TIIST44_08965 or cacn:RN83_06040 or dori:FH5T_11755

7. Glutamate Dehydrogenase 2 (rxn27887_c), EC 1.4.1.3, 1.4.1.4
   H2O + NADP + L-Glutamate ⇌ NADPH + NH3 + 2-Oxoglutarate + H+  (cytosol)
   Genes: pad:TIIST44_08965 or cacn:RN83_06040 or dori:FH5T_11755 or pad:TIIST44_00570

8. L-Glutamate:NAD+ oxidoreductase (deaminating) (rxn19827_c), EC 1.4.1.2, 1.4.1.3, 1.4.1.4
   H2O + NAD + L-Glutamate ⇌ NADH + NH3 + 2-Oxoglutarate + H+  (cytosol)
   Genes: pad:TIIST44_07950

9. Glucosamine--Fructose-6-Phosphate Aminotransferase (Isomerizing) (rxn32371_c), EC 2.6.1.16
   L-Glutamine + D-fructose-6-phosphate ⇌ L-Glutamate + D-Glucosamine phosphate  (cytosol)
   Genes: pad:TIIST44_01785

10. 1-Pyrroline-5-Carboxylate Dehydrogenase (rxn32901_c), EC 1.5.1.12
   2 H2O + NAD + 1-Pyrroline-5-carboxylate ⇌ NADH + L-Glutamate + H+  (cytosol)
   Genes: cacn:RN83_03625 or brn:D1F64_02990

11. L-Alanine:NAD+ oxidoreductase (deaminating) (rxn00278_c), EC 1.4.1.1
   H2O + NAD + L-Alanine ⇌ NADH + NH3 + Pyruvate + H+  (cytosol)
   Genes: pad:TIIST44_04145

12. L-Aspartate ammonia-lyase (rxn00347_c), EC 3.5.1.38, 4.3.1.1
   L-Aspartate ⇌ NH3 + Fumarate  (cytosol)
   Genes: pac:PPA0094

13. 2-(Nomega-L-arginino)succinate arginine-lyase (fumarate-forming) (rxn27716_c), EC 4.3.2.1
   L-Argininosuccinate ⇌ L-Arginine + Fumarate  (cytosol)
   Genes: pad:TIIST44_07815 or bpsm:BBQ_1439

14. ASNN (rxn30618_c), EC 3.5.1.1, 3.5.1.38
   L-Asparagine + H2O → NH3 + L-Aspartate  (cytosol)
   Genes: pad:TIIST44_06550 or oan:Oant_0630

15. ARGSS (rxn27717_c), EC 6.3.4.5
   ATP + L-Aspartate + Citrulline → PPi + AMP + 2 H+ + L-Argininosuccinate  (cytosol)
   Genes: pad:TIIST44_03825

16. L-Aspartate:ammonia ligase (AMP-forming) (rxn00340_c), EC 6.3.1.1, 6.3.5.4
   ATP + NH3 + L-Aspartate → PPi + AMP + 2 H+ + L-Asparagine  (cytosol)

Genes: pad:TIIST44_09640, haxi:HAALTHF_04080n, cacn:RN83_05360, pac:PPA0094, pad:TIIST44_11160, pad:TIIST44_11125, pad:TIIST44_07815, bpsm:BBQ_1439, pad:TIIST44_08965, cacn:RN83_06040, dori:FH5T_11755, pad:TIIST44_00570, pad:TIIST44_01785, pad:TIIST44_06550, oan:Oant_0630, pad:TIIST44_05005, cacn:RN83_00795, cacn:RN83_03625, brn:D1F64_02990, pad:TIIST44_03825, pad:TIIST44_07950, pad:TIIST44_04145